Pathway: Pyruvate metabolism - Yersinia pestis Harbin35
KEGG pathway ypj00620
Organism: Yersinia pestis Harbin35 (Prokaryotes > Bacteria > Enterobacteria > Yersinia)
Derived from the reference map by orthology, which does not show that the pathway is active here.
Class: Metabolism > Carbohydrate metabolism

[Pyruvate oxidation, pyruvate => acetyl-CoA (module M00307, complete in this genome)]
1) Pyruvate + Thiamin diphosphate => 2-(alpha-Hydroxyethyl)thiamine diphosphate. Pyruvate + Thiamin diphosphate <=> 2-(alpha-Hydroxyethyl)thiamine diphosphate + CO2 (R00014, EC 1.2.4.1). Catalysed by pyruvate dehydrogenase E1 component: aceE (CH55_2000).
2) 2-(alpha-Hydroxyethyl)thiamine diphosphate + Enzyme N6-(lipoyl)lysine <=> [Dihydrolipoyllysine-residue acetyltransferase] S-acetyldihydrolipoyllysine + Thiamin diphosphate (R03270, EC 1.2.4.1). Catalysed by pyruvate dehydrogenase E1 component: aceE.
3) [Dihydrolipoyllysine-residue acetyltransferase] S-acetyldihydrolipoyllysine <=> Acetyl-CoA + Enzyme N6-(dihydrolipoyl)lysine. Acetyl-CoA + Enzyme N6-(dihydrolipoyl)lysine <=> CoA + [Dihydrolipoyllysine-residue acetyltransferase] S-acetyldihydrolipoyllysine (R02569, EC 2.3.1.12). Catalysed by pyruvate dehydrogenase E2 component (dihydrolipoyllysine-residue acetyltransferase): aceF (CH55_1999).
* Alternative to steps 1-3: Pyruvate => Acetyl-CoA. Pyruvate + CoA + NAD+ <=> Acetyl-CoA + CO2 + NADH + H+ (R00209, EC 1.2.1.104). Catalysed by pyruvate dehydrogenase E1 component: aceE; dihydrolipoyl dehydrogenase: lpdA (CH55_1998), CH55_3088; pyruvate dehydrogenase E2 component (dihydrolipoyllysine-residue acetyltransferase): aceF. Alternatively: 2 Reduced ferredoxin + Acetyl-CoA + CO2 + 2 H+ <=> 2 Oxidized ferredoxin + Pyruvate + CoA (R01196, EC 1.2.7.1). Catalysed by pyruvate-ferredoxin/flavodoxin oxidoreductase: nifJ (CH55_410). Alternatively: Pyruvate + CoA + Oxidized flavodoxin <=> Acetyl-CoA + CO2 + Reduced flavodoxin (R10866, EC 1.2.8.1). Catalysed by pyruvate-ferredoxin/flavodoxin oxidoreductase: nifJ.
4) Enzyme N6-(dihydrolipoyl)lysine <=> Enzyme N6-(lipoyl)lysine. Enzyme N6-(dihydrolipoyl)lysine + NAD+ <=> Enzyme N6-(lipoyl)lysine + NADH + H+ (R07618, EC 1.8.1.4). Catalysed by dihydrolipoyl dehydrogenase: lpdA, CH55_3088.

[Phosphate acetyltransferase-acetate kinase pathway, acetyl-CoA => acetate (module M00579, complete in this genome)]
1) Acetyl-CoA <=> Acetyl phosphate. Acetyl-CoA + Orthophosphate <=> CoA + Acetyl phosphate (R00230, EC 2.3.1.8). Catalysed by phosphate acetyltransferase: pta (CH55_46).
2) Acetyl phosphate <=> Acetate. ATP + Acetate <=> ADP + Acetyl phosphate (R00315, EC 2.7.2.1). Catalysed by acetate kinase: ackA (CH55_47).

[CAM (Crassulacean acid metabolism), dark (module M00168, complete in this genome)]
1) Phosphoenolpyruvate + CO2 => Oxaloacetate. Orthophosphate + Oxaloacetate <=> H2O + Phosphoenolpyruvate + CO2 (R00345, EC 4.1.1.31). Catalysed by phosphoenolpyruvate carboxylase: CH55_3076.
2) Oxaloacetate <=> (S)-Malate. (S)-Malate + NAD+ <=> Oxaloacetate + NADH + H+ (R00342, EC 1.1.1.37). Catalysed by malate dehydrogenase: mdh (CH55_3352).

[Further reactions]
* (S)-Malate <=> Pyruvate + CO2. (S)-Malate + NADP+ <=> Pyruvate + CO2 + NADPH + H+ (R00216, EC 1.1.1.40). Catalysed by malate dehydrogenase (oxaloacetate-decarboxylating)(NADP+): CH55_4036.
* Pyruvate <=> Phosphoenolpyruvate. ATP + Pyruvate + H2O <=> AMP + Phosphoenolpyruvate + Orthophosphate (R00199, EC 2.7.9.2). Catalysed by pyruvate, water dikinase: CH55_484, CH55_485.
* Phosphoenolpyruvate => Pyruvate. ATP + Pyruvate <=> ADP + Phosphoenolpyruvate (R00200, EC 2.7.1.40). Catalysed by pyruvate kinase: pyk (CH55_468), pyk (CH55_672).
* Acetyl phosphate => Acetate. Acetyl phosphate + H2O <=> Acetate + Orthophosphate (R00317, EC 3.6.1.7). Catalysed by acylphosphatase: yccX (CH55_1096).
* Acetyl-CoA + Formate <=> Pyruvate. Acetyl-CoA + Formate <=> CoA + Pyruvate (R00212, EC 2.3.1.54). Catalysed by formate C-acetyltransferase: pflB (CH55_1160).
* Acetate <=> Acetyl adenylate. ATP + Acetate <=> Diphosphate + Acetyl adenylate (R00316, EC 6.2.1.1). Catalysed by acetyl-CoA synthetase: acs (CH55_3510).
* Acetyl adenylate <=> Acetyl-CoA. Acetyl adenylate + CoA <=> AMP + Acetyl-CoA (R00236, EC 6.2.1.1). Catalysed by acetyl-CoA synthetase: acs.
* Acetyl-CoA => (S)-Malate. (S)-Malate + CoA <=> Acetyl-CoA + H2O + Glyoxylate (R00472, EC 2.3.3.9). Catalysed by malate synthase: aceB (CH55_2833).
* (S)-Malate <=> Pyruvate. (S)-Malate + NAD+ <=> Pyruvate + CO2 + NADH + H+ (R00214, EC 1.1.1.38). Catalysed by malate dehydrogenase (oxaloacetate-decarboxylating): CH55_1026.
* Pyruvate => Acetate. Pyruvate + Ubiquinone + H2O <=> Acetate + Ubiquinol + CO2 (R03145, EC 1.2.5.1). Catalysed by pyruvate dehydrogenase (quinone): CH55_1190.
* Acetyl-CoA => Malonyl-CoA. ATP + Acetyl-CoA + HCO3- <=> ADP + Orthophosphate + Malonyl-CoA (R00742, EC 6.4.1.2). Catalysed by acetyl-CoA carboxylase, biotin carboxylase subunit: accC (CH55_2543); acetyl-CoA carboxylase carboxyl transferase subunit alpha: accA (CH55_3810); acetyl-CoA carboxylase carboxyl transferase subunit beta: accD (CH55_27); acetyl-CoA carboxylase biotin carboxyl carrier protein: accB (CH55_2542).
* Acetyl-CoA => alpha-Isopropylmalate. alpha-Isopropylmalate + CoA <=> Acetyl-CoA + 3-Methyl-2-oxobutanoic acid + H2O (R01213, EC 2.3.3.13). Catalysed by 2-isopropylmalate synthase: leuA (CH55_2272).
* Pyruvate <=> (R)-Lactate. (R)-Lactate + Quinone <=> Pyruvate + Hydroquinone (R11591, EC 1.1.5.12). Catalysed by D-lactate dehydrogenase (quinone): CH55_1371.
* (R)-Lactate <=> Pyruvate. (R)-Lactate + NAD+ <=> Pyruvate + NADH + H+ (R00704, EC 1.1.1.28). Catalysed by D-lactate dehydrogenase (quinone): CH55_1371; D-lactate dehydrogenase: ldhA (CH55_405).
* Oxaloacetate <=> Phosphoenolpyruvate. ATP + Oxaloacetate <=> ADP + Phosphoenolpyruvate + CO2 (R00341, EC 4.1.1.49). Catalysed by phosphoenolpyruvate carboxykinase (ATP): pckA (CH55_2881).
* Phosphoenolpyruvate => Pyruvate. Nucleoside triphosphate + Pyruvate <=> NDP + Phosphoenolpyruvate (R02320, EC 2.7.1.40). Catalysed by pyruvate kinase: pyk.
* (S)-Malate <=> Fumarate. (S)-Malate <=> Fumarate + H2O (R01082, EC 4.2.1.2). Catalysed by fumarate hydratase, class I: fumA (CH55_1915); fumarate hydratase, class II: fumC (CH55_354).
* Fumarate => Succinate. Quinone + Succinate <=> Hydroquinone + Fumarate (R02164, EC 1.3.5.1). Catalysed by succinate dehydrogenase flavoprotein subunit: frdA (CH55_3405); succinate dehydrogenase iron-sulfur subunit: frdB (CH55_3406); succinate dehydrogenase subunit C: frdC (CH55_3407); succinate dehydrogenase subunit D: frdD (CH55_3408).
* (S)-Lactate => Pyruvate. (S)-Lactate + 2 Ferricytochrome c <=> Pyruvate + 2 Ferrocytochrome c + 2 H+ (R00196, EC 1.1.2.3). Catalysed by L-lactate dehydrogenase (cytochrome): lldD (CH55_969).
* Acetaldehyde <=> Acetyl-CoA. Acetaldehyde + CoA + NAD+ <=> Acetyl-CoA + NADH + H+ (R00228, EC 1.2.1.10). Catalysed by acetaldehyde dehydrogenase / alcohol dehydrogenase: adhE (CH55_271).
* Ethanol <=> Acetaldehyde. Ethanol + NAD+ <=> Acetaldehyde + NADH + H+ (R00754, EC 1.1.1.1). Catalysed by S-(hydroxymethyl)glutathione dehydrogenase / alcohol dehydrogenase: CH55_1035; acetaldehyde dehydrogenase / alcohol dehydrogenase: adhE; alcohol dehydrogenase: fucO (CH55_3437).
* (R)-S-Lactoylglutathione => (R)-Lactate. (R)-S-Lactoylglutathione + H2O <=> Glutathione + (R)-Lactate (R01736, EC 3.1.2.6). Catalysed by hydroxyacylglutathione hydrolase: CH55_1132, gloB (CH55_3835).
* (R)-S-Lactoylglutathione <=> Methylglyoxal. (R)-S-Lactoylglutathione <=> Glutathione + Methylglyoxal (R02530, EC 4.4.1.5). Catalysed by lactoylglutathione lyase: gloA (CH55_453).

[Other genes on the map]
* CH55_2760: D-isomer specific 2-hydroxyacid dehydrogenase, NAD binding domain protein [K00090; EC 1.1.1.79, 1.1.1.81, 1.1.1.215]
* CH55_653: fumarylacetoacetate (FAA) hydrolase family protein [K29029; EC 5.3.2.2]

[Modules complete in this genome]
* Phosphate acetyltransferase-acetate kinase pathway, acetyl-CoA => acetate (M00579)
* CAM (Crassulacean acid metabolism), dark (M00168)
* Pyruvate oxidation, pyruvate => acetyl-CoA (M00307)
